Purine synthesis in Sarcina nov ERR1022316
Subsystem of AGORA2 Sarcina nov ERR1022316, a genome-scale metabolic model of Sarcina nov ERR1022316, version 2.01. It holds 11 reactions and 9 genes.

- N6-(1,2-Dicarboxyethyl)-AMP <-> AMP + Fumarate in the cytosol. adenylsuccinate lyase (EC 4.3.2.2), encoded by ERR1022316.contigs.RAST.CDS.3423.
- (S)-2-[5-Amino-1-(5-phospho-D-ribosyl)imidazole-4-carboxamido]succinate <-> 5-Amino-1-(5-Phospho-D-ribosyl)imidazole-4-carboxamide + Fumarate in the cytosol. adenylosuccinate lyase (EC 4.3.2.2), encoded by ERR1022316.contigs.RAST.CDS.3423.
- 10-Formyltetrahydrofolate + 5-Amino-1-(5-Phospho-D-ribosyl)imidazole-4-carboxamide <-> 5-Formamido-1-(5-phospho-D-ribosyl)imidazole-4-carboxamide + 5,6,7,8-Tetrahydrofolate in the cytosol. Phosphoribosylaminoimidazolecarboxamide Formyltransferase (EC 2.1.2.3), encoded by ERR1022316.contigs.RAST.CDS.1357 and ERR1022316.contigs.RAST.CDS.1357.
- Water + IMP <-> 5-Formamido-1-(5-phospho-D-ribosyl)imidazole-4-carboxamide in the cytosol. IMP Cyclohydrolase (EC 2.1.2.3, 3.5.4.10), encoded by ERR1022316.contigs.RAST.CDS.1357 and ERR1022316.contigs.RAST.CDS.1357.
- L-glutamine + Water + 5-Phospho-alpha-D-ribose 1-diphosphate -> L-glutamate + Diphosphate + 5-Phospho-beta-D-ribosylamine in the cytosol. Glutamine Phosphoribosyldiphosphate Amidotransferase (EC 2.4.2.14), encoded by ERR1022316.contigs.RAST.CDS.1360.
- ATP + Glycine + 5-Phospho-beta-D-ribosylamine -> ADP + N1-(5-Phospho-D-ribosyl)glycinamide + proton + hydrogenphosphate in the cytosol. phosphoribosylglycinamide synthetase (EC 6.3.4.13), encoded by ERR1022316.contigs.RAST.CDS.1356.
- 10-Formyltetrahydrofolate + N1-(5-Phospho-D-ribosyl)glycinamide -> N2-Formyl-N1-(5-phospho-D-ribosyl)glycinamide + proton + 5,6,7,8-Tetrahydrofolate in the cytosol. phosphoribosylglycinamide formyltransferase, irreversible (EC 2.1.2.2), encoded by ERR1022316.contigs.RAST.CDS.1358.
- ATP + N2-Formyl-N1-(5-phospho-D-ribosyl)glycinamide + L-glutamine + Water -> ADP + 2-(Formamido)-N1-(5-phospho-D-ribosyl)acetamidine + L-glutamate + proton + hydrogenphosphate in the cytosol. Phosphoribosylformylglycinamidine Synthase (EC 6.3.5.3), encoded by ERR1022316.contigs.RAST.CDS.1363 and unknown gene and ERR1022316.contigs.RAST.CDS.1363.
- ATP + 2-(Formamido)-N1-(5-phospho-D-ribosyl)acetamidine -> ADP + 5-amino-1-(5-phospho-D-ribosyl)imidazole + 2 proton + hydrogenphosphate in the cytosol. phosphoribosylaminoimidazole synthase (EC 6.3.3.1), encoded by ERR1022316.contigs.RAST.CDS.1359.
- 5-amino-1-(5-phospho-D-ribosyl)imidazole + ATP + Bicarbonate -> 5-amino-1-(5-phospho-D-ribosyl)imidazole-4-carboxylate + ADP + proton + hydrogenphosphate in the cytosol. Phosphoribosylaminoimidazole carboxylase (EC 4.1.1.21), encoded by unknown gene and ERR1022316.contigs.RAST.CDS.1362.
- 5-amino-1-(5-phospho-D-ribosyl)imidazole-4-carboxylate + L-aspartate + ATP -> (S)-2-[5-Amino-1-(5-phospho-D-ribosyl)imidazole-4-carboxamido]succinate + ADP + proton + hydrogenphosphate in the cytosol. phosphoribosylaminoimidazolesuccinocarboxamide synthase (EC 6.3.2.6), encoded by ERR1022316.contigs.RAST.CDS.1361.